AGORA2 Salmonella enterica subsp enterica serovar Newport str Levine 1: Steroid metabolism
Organism: Salmonella enterica subsp enterica serovar Newport str Levine 1
3 reactions and 5 genes.

reaction | equation | compartment | EC | gene rule | PMID
CE5166OR: 3alpha,7alpha,24-trihydroxy-5beta-cholestanoyl-CoA oxidoreductase (NAD) | 25(S)-trihydroxycoprostanoyl-CoA + NAD+ <=> 3a,7a-Dihydroxy-5b-24-oxocholestanoyl-CoA + H+ + NADH | cytosol | - | SEENLE01_RS23820 or SEENLE01_RS07355 | -
CHEAH: cholesterol ester acylhydrolase | H2O + cholesterol ester <=> R total 2 position + cholesterol + H+ | cytosol | - | WP_000210990.1 | -
DOCTNKI: 11-Deoxycorticosterone ketol-isomerase | 11-deoxycorticosterone <=> 20-Hydroxy-3-oxopregn-4-en-21-al | cytosol | - | SEENLE01_RS04500 or WP_000724126.1 | -